Cardiolipin Biosynthesis CL(i-14:0/18:2(9Z,11Z)/i-20:0/i-24:0) (SMP0242338, PW244090)

Organism: Homo sapiens
Category: Metabolite Pathway / Metabolic

Summary:
Cardiolipin (CL) is an important component of the inner mitochondrial membrane where it constitutes about 20% of the total lipid composition. It is essential for the optimal function of numerous enzymes that are involved in mitochondrial energy metabolism (Wikipedia). Cardiolipin biosynthesis occurs mainly in the mitochondria, but there also exists an alternative synthesis route for CDP-diacylglycerol that takes place in the endoplasmic reticulum. This second route may supplement this pathway. All membrane-localized enzymes are coloured dark green in the image. First, dihydroxyacetone phosphate (or glycerone phosphate) from glycolysis is used by the cytosolic enzyme glycerol-3-phosphate dehydrogenase [NAD(+)] to synthesize sn-glycerol 3-phosphate. Second, the mitochondrial outer membrane enzyme glycerol-3-phosphate acyltransferase esterifies an acyl-group to the sn-1 position of sn-glycerol 3-phosphate to form 1-acyl-sn-glycerol 3-phosphate (lysophosphatidic acid or LPA). Third, the enzyme 1-acyl-sn-glycerol-3-phosphate acyltransferase converts LPA into phosphatidic acid (PA or 1,2-diacyl-sn-glycerol 3-phosphate) by esterifying an acyl-group to the sn-2 position of the glycerol backbone. PA is then transferred to the inner mitochondrial membrane to continue cardiolipin synthesis. Fourth, magnesium-dependent phosphatidate cytidylyltransferase catalyzes the conversion of PA into CDP-diacylglycerol. Fifth, CDP-diacylglycerol--glycerol-3-phosphate 3-phosphatidyltransferase synthesizes phosphatidylglycerophosphate (PGP). Sixth, phosphatidylglycerophosphatase and protein-tyrosine phosphatase dephosphorylates PGP to form phosphatidylglycerol (PG). Last, cardiolipin synthase catalyzes the synthesis of cardiolipin by transferring a phosphatidyl group from a second CDP-diacylglycerol to PG. It requires a divalent metal cation cofactor.

Proteins:
Glycerol-3-phosphate dehydrogenase [NAD(+)], cytoplasmic (GPD1, P21695); 1-Acyl-sn-glycerol-3-phosphate acyltransferase epsilon (AGPAT5, Q9NUQ2); Phosphatidate cytidylyltransferase 2 (CDS2, O95674); CDP-diacylglycerol--glycerol-3-phosphate 3-phosphatidyltransferase, mitochondrial (PGS1, Q32NB8); Phosphatidylglycerophosphatase and protein-tyrosine phosphatase 1 (PTPMT1, Q8WUK0); Cardiolipin synthase (CRLS1, Q9UJA2); Glycerol-3-phosphate acyltransferase

Genes in the diagram:
GPAM

Metabolites:
(9Z,11Z)-Octadecadienoyl-CoA; CDP-DG(i-14:0/18:2(9Z,11Z)); CDP-DG(i-20:0/i-24:0); Coenzyme A; Cytidine monophosphate; Cytidine triphosphate; Dihydroxyacetone phosphate; Glycerol 3-phosphate; Hydrogen Ion; Isotetradecanoyl-CoA; LysoPA(i-14:0/0:0); NAD; NADH; PG(16:0/16:0); Phosphate; Pyrophosphate; Water

Reactions among these elements:
1. Dihydroxyacetone phosphate + NADH => Glycerol 3-phosphate + NAD; catalysed by Glycerol-3-phosphate dehydrogenase [NAD(+)], cytoplasmic (GPD1)
2. Isotetradecanoyl-CoA + Glycerol 3-phosphate => Coenzyme A + LysoPA(i-14:0/0:0); catalysed by Glycerol-3-phosphate acyltransferase (GPAM)

References:
PMID 16678169, PMID 21173190, PMID 22409430, PMID 16460752, PMID 24549054, PMID 7772607, PMID 14702039, PMID 17974005